One subsystem of Model Exported from COBRA Toolbox (emilpaulitz/PCM), a genome-scale metabolic model of Arabidopsis thaliana: 3 reactions and 6 genes.

1. UDPG epimerase, EC 5.1.3.2
   UDP-Glucose ⇌ UDP-alpha-D-galactose  (chloroplast)
   Rhea 22168, 22169; KEGG R00291; MetaNetX MNXR152254

2. UTP:alpha-D-galactose-1-phosphate uridylyltransferase, EC 2.7.7.10, 2.7.7.64
   Uridine triphosphate + alpha-D-Galactose 1-phosphate ⇌ Diphosphate, Pyrophosphate + UDP-alpha-D-galactose + H+, proton  (chloroplast)
   Genes: Potri.002G077400 or Potri.005G183200 or Potri.019G034400 or Potri.006G233200
   Rhea 14209, 14210; KEGG R00502; MetaNetX MNXR144933
   Note: Evidence and GPR from Uniprot or BRENDA

3. ATP:alpha-D-galactose 1-phosphotransferase, EC 2.7.1.6
   Adenosine 5-triphosphate + H+, proton + alpha-D-Galactose ⇌ Adenosine 5-diphosphate + alpha-D-Galactose 1-phosphate  (chloroplast)
   Genes: Potri.008G102800 or Potri.010G148100
   Rhea 13553, 13554; KEGG R01092; MetaNetX MNXR198785
   Note: Evidence and GPR from Uniprot or BRENDA

Genes: Potri.008G102800, Potri.010G148100, Potri.002G077400, Potri.005G183200, Potri.019G034400, Potri.006G233200

Subsystem: MetaCyc:D-galactose detoxification